# Citrate cycle (TCA cycle) - Klebsiella variicola DX120E
KEGG pathway kvd00020
Organism: Klebsiella variicola DX120E (Prokaryotes > Bacteria > Enterobacteria > Klebsiella)
Projected from a reference pathway through KEGG orthologs, so not all of it need apply to this organism.
Class: Metabolism > Carbohydrate metabolism

The citrate cycle (TCA cycle, Krebs cycle) is an important aerobic pathway for the final steps of the oxidation of carbohydrates and fatty acids. The cycle starts with acetyl-CoA, the activated form of acetate, derived from glycolysis and pyruvate oxidation for carbohydrates and from beta oxidation of fatty acids. The two-carbon acetyl group in acetyl-CoA is transferred to the four-carbon compound of oxaloacetate to form the six-carbon compound of citrate. In a series of reactions two carbons in citrate are oxidized to CO2 and the reaction pathway supplies NADH for use in the oxidative phosphorylation and other metabolic processes. The pathway also supplies important precursor metabolites including 2-oxoglutarate. At the end of the cycle the remaining four-carbon part is transformed back to oxaloacetate. According to the genome sequence data, many organisms seem to lack genes for the full cycle, but contain genes for specific segments.

Citrate cycle (TCA cycle, Krebs cycle) (module M00009, complete in this genome):
Step 1: Acetyl-CoA + Oxaloacetate <=> Citrate. Citrate + CoA <=> Acetyl-CoA + H2O + Oxaloacetate (R00351, EC 2.3.3.1). Catalysed by citrate synthase: KR75_14275, KR75_15585.
Step 2: Citrate <=> Isocitrate. Citrate <=> cis-Aconitate + H2O (R01325, EC 4.2.1.3). Catalysed by aconitate hydratase: KR75_18945; aconitate hydratase 2 / 2-methylisocitrate dehydratase: KR75_12410. Then: Isocitrate <=> cis-Aconitate + H2O (R01900, EC 4.2.1.3). Catalysed by aconitate hydratase: KR75_18945; aconitate hydratase 2 / 2-methylisocitrate dehydratase: KR75_12410. Alternatively: Citrate <=> Isocitrate (R01324, EC 4.2.1.3). Catalysed by aconitate hydratase: KR75_18945; aconitate hydratase 2 / 2-methylisocitrate dehydratase: KR75_12410.
Step 3: Isocitrate => 2-Oxoglutarate. Isocitrate + NADP+ <=> Oxalosuccinate + NADPH + H+ (R01899, EC 1.1.1.42). Catalysed by isocitrate dehydrogenase: KR75_17855. Then: Oxalosuccinate <=> 2-Oxoglutarate + CO2 (R00268, EC 1.1.1.42). Catalysed by isocitrate dehydrogenase: KR75_17855. Alternatively: Isocitrate + NADP+ <=> 2-Oxoglutarate + CO2 + NADPH + H+ (R00267, EC 1.1.1.42). Catalysed by isocitrate dehydrogenase: KR75_17855.
Step 4: 2-Oxoglutarate + Enzyme N6-(lipoyl)lysine => [Dihydrolipoyllysine-residue succinyltransferase] S-succinyldihydrolipoyllysine. 2-Oxoglutarate + Thiamin diphosphate <=> 3-Carboxy-1-hydroxypropyl-ThPP + CO2 (R00621, EC 1.2.4.2). Catalysed by 2-oxoglutarate dehydrogenase E1 component: KR75_15610. Then: 3-Carboxy-1-hydroxypropyl-ThPP + Enzyme N6-(lipoyl)lysine <=> [Dihydrolipoyllysine-residue succinyltransferase] S-succinyldihydrolipoyllysine + Thiamin diphosphate (R03316, EC 1.2.4.2). Catalysed by 2-oxoglutarate dehydrogenase E1 component: KR75_15610. Alternatively: 2-Oxoglutarate + Enzyme N6-(lipoyl)lysine <=> [Dihydrolipoyllysine-residue succinyltransferase] S-succinyldihydrolipoyllysine + CO2 (R01700, EC 1.2.4.2). Catalysed by 2-oxoglutarate dehydrogenase E1 component: KR75_15610.
Step 5: [Dihydrolipoyllysine-residue succinyltransferase] S-succinyldihydrolipoyllysine <=> Succinyl-CoA + Enzyme N6-(dihydrolipoyl)lysine. Succinyl-CoA + Enzyme N6-(dihydrolipoyl)lysine <=> CoA + [Dihydrolipoyllysine-residue succinyltransferase] S-succinyldihydrolipoyllysine (R02570, EC 2.3.1.61). Catalysed by 2-oxoglutarate dehydrogenase E2 component (dihydrolipoamide succinyltransferase): KR75_15615.
Step 6: Enzyme N6-(dihydrolipoyl)lysine <=> Enzyme N6-(lipoyl)lysine. Enzyme N6-(dihydrolipoyl)lysine + NAD+ <=> Enzyme N6-(lipoyl)lysine + NADH + H+ (R07618, EC 1.8.1.4). Catalysed by dihydrolipoyl dehydrogenase: KR75_12390, KR75_13125.
Step 7: Succinyl-CoA <=> Succinate. ATP + Succinate + CoA <=> ADP + Orthophosphate + Succinyl-CoA (R00405, EC 6.2.1.5). Catalysed by succinyl-CoA synthetase alpha subunit: KR75_15625; succinyl-CoA synthetase beta subunit: KR75_15620.
Step 8: Succinate <=> Fumarate. Quinone + Succinate <=> Hydroquinone + Fumarate (R02164, EC 1.3.5.1). Catalysed by succinate dehydrogenase flavoprotein subunit: KR75_15600; succinate dehydrogenase iron-sulfur subunit: KR75_15605; succinate dehydrogenase cytochrome b subunit: sdhC (KR75_15590); succinate dehydrogenase membrane anchor subunit: KR75_15595; succinate dehydrogenase flavoprotein subunit: KR75_10280; succinate dehydrogenase iron-sulfur subunit: KR75_10275; succinate dehydrogenase subunit C: KR75_10270; succinate dehydrogenase subunit D: KR75_10265.
Step 9: Fumarate <=> (S)-Malate. (S)-Malate <=> Fumarate + H2O (R01082, EC 4.2.1.2). Catalysed by fumarate hydratase D: KR75_23635; fumarate hydratase, class I: KR75_20105, KR75_19950; fumarate hydratase, class II: KR75_19955.
Step 10: (S)-Malate => Oxaloacetate. (S)-Malate + NAD+ <=> Oxaloacetate + NADH + H+ (R00342, EC 1.1.1.37). Catalysed by malate dehydrogenase: KR75_05760. Alternatively: (S)-Malate + Quinone <=> Oxaloacetate + Hydroquinone (R00361, EC 1.1.5.4). Catalysed by malate dehydrogenase (quinone): KR75_00665, KR75_20140.

Pyruvate oxidation, pyruvate => acetyl-CoA (module M00307, complete in this genome):
Step 1: Pyruvate + Thiamin diphosphate => 2-(alpha-Hydroxyethyl)thiamine diphosphate. Pyruvate + Thiamin diphosphate <=> 2-(alpha-Hydroxyethyl)thiamine diphosphate + CO2 (R00014, EC 1.2.4.1). Catalysed by pyruvate dehydrogenase E1 component: KR75_12380.
Step 2: 2-(alpha-Hydroxyethyl)thiamine diphosphate + Enzyme N6-(lipoyl)lysine <=> [Dihydrolipoyllysine-residue acetyltransferase] S-acetyldihydrolipoyllysine + Thiamin diphosphate (R03270, EC 1.2.4.1). Catalysed by pyruvate dehydrogenase E1 component: KR75_12380.
Step 3: [Dihydrolipoyllysine-residue acetyltransferase] S-acetyldihydrolipoyllysine <=> Acetyl-CoA + Enzyme N6-(dihydrolipoyl)lysine. Acetyl-CoA + Enzyme N6-(dihydrolipoyl)lysine <=> CoA + [Dihydrolipoyllysine-residue acetyltransferase] S-acetyldihydrolipoyllysine (R02569, EC 2.3.1.12). Catalysed by pyruvate dehydrogenase E2 component (dihydrolipoyllysine-residue acetyltransferase): aceF (KR75_12385), KR75_13130.
* Alternative to steps 1-3: Pyruvate => Acetyl-CoA. Pyruvate + CoA + NAD+ <=> Acetyl-CoA + CO2 + NADH + H+ (R00209, EC 1.2.1.104). Catalysed by pyruvate dehydrogenase E1 component: KR75_12380; dihydrolipoyl dehydrogenase: KR75_12390, KR75_13125; pyruvate dehydrogenase E2 component (dihydrolipoyllysine-residue acetyltransferase): aceF, KR75_13130. Alternatively: 2 Reduced ferredoxin + Acetyl-CoA + CO2 + 2 H+ <=> 2 Oxidized ferredoxin + Pyruvate + CoA (R01196, EC 1.2.7.1). Catalysed by pyruvate-ferredoxin/flavodoxin oxidoreductase: KR75_26115, KR75_19550. Alternatively: Pyruvate + CoA + Oxidized flavodoxin <=> Acetyl-CoA + CO2 + Reduced flavodoxin (R10866, EC 1.2.8.1). Catalysed by pyruvate-ferredoxin/flavodoxin oxidoreductase: KR75_26115, KR75_19550.
Step 4: Enzyme N6-(dihydrolipoyl)lysine <=> Enzyme N6-(lipoyl)lysine. Reaction R07618 (KR75_12390, KR75_13125), as in step 6 of module M00009.

Further reactions:
* Oxaloacetate => Phosphoenolpyruvate. ATP + Oxaloacetate <=> ADP + Phosphoenolpyruvate + CO2 (R00341, EC 4.1.1.49). Catalysed by phosphoenolpyruvate carboxykinase (ATP): KR75_24675, KR75_06415.

Compounds on the reference map, across all species:
Pyruvate; Acetyl-CoA; 2-Oxoglutarate; Oxaloacetate; Succinate; Thiamin diphosphate; Phosphoenolpyruvate; Succinyl-CoA; Fumarate; (S)-Malate; Citrate; Isocitrate; cis-Aconitate; 2-(alpha-Hydroxyethyl)thiamine diphosphate; Oxalosuccinate; 3-Carboxy-1-hydroxypropyl-ThPP; Enzyme N6-(lipoyl)lysine; Enzyme N6-(dihydrolipoyl)lysine; [Dihydrolipoyllysine-residue succinyltransferase] S-succinyldihydrolipoyllysine; [Dihydrolipoyllysine-residue acetyltransferase] S-acetyldihydrolipoyllysine

Modules complete in this genome:
* Citrate cycle, first carbon oxidation, oxaloacetate => 2-oxoglutarate (M00010)
* Citrate cycle, second carbon oxidation, 2-oxoglutarate => oxaloacetate (M00011)
* Gluconeogenesis, oxaloacetate => fructose-6P (M00003)
* Citrate cycle (TCA cycle, Krebs cycle) (M00009)
* Pyruvate oxidation, pyruvate => acetyl-CoA (M00307)

Related pathways:
* Glycolysis / Gluconeogenesis; Ascorbate and aldarate metabolism; Fatty acid biosynthesis; Fatty acid degradation; Oxidative phosphorylation; Arginine biosynthesis; Alanine, aspartate and glutamate metabolism; Valine, leucine and isoleucine degradation; Tyrosine metabolism; D-Amino acid metabolism; Glyoxylate and dicarboxylate metabolism
